1423802.4 (emmamglass/ProbioticsAndWomensHealth): Pentose phosphate pathway
Organism: Lentilactobacillus senioris DSM 24302 = JCM 17472
20 reactions and 24 genes.
The model file names no subsystems; reactions are grouped by the subsystem or pathway that their identifiers have in BiGG, VMH, KEGG or MetaCyc, so a group may be only a fragment of its pathway.
The model names genes by KEGG entries, such as lbh:Lbuc_0726. These are probably homologs, not this organism's own genes.

reaction | equation | compartment | EC | gene rule | PMID
Ribokinase | ATP + D-Ribose ⇌ ADP + H+ + ribose-5-phosphate | cytosol | 2.7.1.15 | lbh:Lbuc_0726 or mbj:KQ51_01759 | -
5-phosphoribose pyrophosphorylase | ribose-5-phosphate + ATP ⇌ PRPP + AMP + H+ | cytosol | 2.7.6.1 | lbh:Lbuc_1594 or lcu:PL11_000665 | -
5-phosphoribose isomerase | ribose-5-phosphate ⇌ D-Ribulose5-phosphate | cytosol | 5.3.1.6 | lcu:PL11_007585 | -
Phosphogluconate Dehydrogenase (Decarboxylating) | 6-Phospho-D-gluconate + NADP ⇌ NADPH + CO2 + D-Ribulose5-phosphate | cytosol | 1.1.1.351, 1.1.1.44 | lbn:LBUCD034_2259 or snu:SPNA45_01674 or lcu:PL11_004865 | -
Erythrose-4-Phosphate Epimerase | D-Ribulose5-phosphate ⇌ D-Xylulose5-phosphate | cytosol | 5.1.3.1 | lpar:FAM21731_02331 | -
D-Xylulose 5-Phosphate D-Glyceraldehyde-3-Phosphate-Lyase (Adding Phosphate; Acetyl-Phosphate-Forming) | D-Xylulose5-phosphate + Phosphate → H2O + Glyceraldehyde3-phosphate + Acetylphosphate | cytosol | 4.1.2.22, 4.1.2.9 | lzy:LZ3411_2235 or lcu:PL11_001565 | -
2-Deoxy-D-Ribose-5-Phosphate Acetaldehyde-Lyase (D-Glyceraldehyde-3-Phosphate-Forming) | deoxyribose-5-phosphate ⇌ Acetaldehyde + Glyceraldehyde3-phosphate | cytosol | 4.1.2.4 | lbh:Lbuc_1678 | -
Transketolase | D-Xylulose5-phosphate + alpha-D-Ribose 5-phosphate ⇌ Sedoheptulose7-phosphate + Glyceraldehyde3-phosphate | cytosol | 2.2.1.1 | apv:Apar_0129 | -
D-Fructose 6-phosphate:D-glyceraldehyde-3-phosphate glycolaldehyde transferase | D-Xylulose5-phosphate + D-Erythrose4-phosphate ⇌ Glyceraldehyde3-phosphate + 6-O-phosphonato-beta-D-fructofuranose | cytosol | 2.2.1.1 | apv:Apar_0129 | -
Sedoheptulose-7-Phosphate:D-Glyceraldehyde-3-Phosphate Glyceronetransferase | Glyceraldehyde3-phosphate + Sedoheptulose7-phosphate ⇌ D-fructose-6-phosphate + D-Erythrose4-phosphate | cytosol | 2.2.1.2 | - | -
Phosphoglucomutase | Ribose 1-phosphate ⇌ alpha-D-Ribose 5-phosphate | cytosol | 5.4.2.2, 5.4.2.7 | salx:SALLE_v1c03860 or lkf:DNL43_06935 or lkf:DNL43_02435 or lcu:PL11_006735 | -
beta-D-Glucose:NADP+ 1-oxoreductase | NADP + beta-D-Glucose ⇌ Gluconolactone + NADPH + H+ | cytosol | 1.1.1.119, 1.1.1.47 | ppe:PEPE_0073 | -
beta-D-Glucose:NAD+ 1-oxoreductase | NAD + beta-D-Glucose ⇌ NADH + H+ + Gluconolactone | cytosol | 1.1.1.118, 1.1.1.47 | ppe:PEPE_0073 | -
2-Deoxy-D-ribose 1-phosphate 1,5-phosphomutase | deoxyribose-1-phosphate ⇌ deoxyribose-5-phosphate | cytosol | 5.4.2.7 | lkf:DNL43_02435 or lcu:PL11_006735 | -
Deoxyribokinase | ADP + H+ + deoxyribose-5-phosphate ⇌ Thyminose + ATP | cytosol | 2.7.1.15 | lbh:Lbuc_0726 or mbj:KQ51_01759 | -
6-phosphoglucose dehydrogenase | NADP + beta-D-Glucose 6-phosphate ⇌ 6-phospho-D-glucono-1-5-lactone + NADPH + H+ | cytosol | 1.1.1.49 | lpar:FAM21731_01240 | -
6-Phosphogluconolactonase | H2O + 6-phospho-D-glucono-1-5-lactone ⇌ H+ + 6-Phospho-D-gluconate | cytosol | 3.1.1.31 | lji:ELX58_00935 | -
Gluconokinase | GLCN + ATP ⇌ ADP + H+ + 6-Phospho-D-gluconate | cytosol | 2.7.1.12 | lpar:FAM21731_01775 | -
ATP:2-dehydro-3-deoxy-D-gluconate 6-phosphotransferase | 2-keto-3-deoxygluconate + ATP ⇌ 2-Dehydro-3-deoxy-D-galactonate 6-phosphate + ADP + H+ | cytosol | 2.7.1.45 | eav:EH197_17135 or pse:NH8B_4087 | -
ATP:(R)-glycerate 2-phosphotransferase | ATP + Glycerate ⇌ ADP + H+ + 2-Phospho-D-glycerate | cytosol | 2.7.1.-, 2.7.1.165, 2.7.1.31 | caer:CSV91_07250 | -

Genes: lbh:Lbuc_1678, lbh:Lbuc_1594, lcu:PL11_000665, lzy:LZ3411_2235, lcu:PL11_001565, lbh:Lbuc_0726, mbj:KQ51_01759, salx:SALLE_v1c03860, lkf:DNL43_06935, lkf:DNL43_02435, lcu:PL11_006735, lbn:LBUCD034_2259, snu:SPNA45_01674, lcu:PL11_004865, ppe:PEPE_0073, lpar:FAM21731_02331, lcu:PL11_007585, lpar:FAM21731_01240, lji:ELX58_00935, lpar:FAM21731_01775, eav:EH197_17135, pse:NH8B_4087, apv:Apar_0129, caer:CSV91_07250